ecModel (SysBioChalmers/EnzymeConstrained_humanModels): Steroid metabolism (part 2 of 2)
Organism: Homo sapiens
330 reactions and 109 genes.

- 2.1786e-05 prot_Q8N118 [extracellular] + pmet_HMR_7941 [endoplasmic reticulum] → estradiol-17beta [endoplasmic reticulum] + formate [endoplasmic reticulum] + 2 H2O [endoplasmic reticulum] + NADP+ [endoplasmic reticulum]. (No21), encoded by CYP4X1.
- 2.1786e-05 prot_P98187 [extracellular] + pmet_HMR_7941 [endoplasmic reticulum] → estradiol-17beta [endoplasmic reticulum] + formate [endoplasmic reticulum] + 2 H2O [endoplasmic reticulum] + NADP+ [endoplasmic reticulum]. (No22), encoded by CYP4F8.
- 1.177e-05 prot_P20813 [extracellular] + pmet_HMR_7941 [endoplasmic reticulum] → estradiol-17beta [endoplasmic reticulum] + formate [endoplasmic reticulum] + 2 H2O [endoplasmic reticulum] + NADP+ [endoplasmic reticulum]. (No23), encoded by CYP2B6.
- 2.1786e-05 prot_P24903 [extracellular] + pmet_HMR_7941 [endoplasmic reticulum] → estradiol-17beta [endoplasmic reticulum] + formate [endoplasmic reticulum] + 2 H2O [endoplasmic reticulum] + NADP+ [endoplasmic reticulum]. (No24), encoded by CYP2F1.
- 2.1786e-05 prot_Q16696 [extracellular] + pmet_HMR_7941 [endoplasmic reticulum] → estradiol-17beta [endoplasmic reticulum] + formate [endoplasmic reticulum] + 2 H2O [endoplasmic reticulum] + NADP+ [endoplasmic reticulum]. (No25), encoded by CYP2A13.
- 2.1786e-05 prot_P20853 [extracellular] + pmet_HMR_7941 [endoplasmic reticulum] → estradiol-17beta [endoplasmic reticulum] + formate [endoplasmic reticulum] + 2 H2O [endoplasmic reticulum] + NADP+ [endoplasmic reticulum]. (No26), encoded by CYP2A7.
- 1.177e-05 prot_P11509 [extracellular] + pmet_HMR_7941 [endoplasmic reticulum] → estradiol-17beta [endoplasmic reticulum] + formate [endoplasmic reticulum] + 2 H2O [endoplasmic reticulum] + NADP+ [endoplasmic reticulum]. (No27), encoded by CYP2A6.
- H+ + NADPH + O2 + testosterone → pmet_HMR_7957 in the endoplasmic reticulum. (arm), encoded by CYP3A43 or CYP2D6 or CYP3A5 or CYP2C18 or CYP2E1 or CYP2J2 or CYP19A1 or CYP1B1 or CYP2C9 or CYP2C8 or CYP1A1 or CYP1A2 or CYP4B1 or CYP2U1 or CYP3A4 or CYP3A7 or CYP2C19 or CYP2S1 or CYP4F11 or CYP4Z1 or CYP4F12 or CYP4X1 or CYP4F8 or CYP2B6 or CYP2F1 or CYP2A13 or CYP2A7 or CYP2A6 or ENSG00000272532 or ENSG00000275211 or ENSG00000280905 or CYP3A7-CYP3A51P or ENSG00000282966 or ENSG00000283284.
- 2.1786e-05 prot_Q9HB55 [extracellular] + pmet_HMR_7957 [endoplasmic reticulum] → 19-hydroxytestosterone [endoplasmic reticulum] + H2O [endoplasmic reticulum] + NADP+ [endoplasmic reticulum]. (No1), encoded by CYP3A43.
- 2.1786e-05 prot_P10635 [extracellular] + pmet_HMR_7957 [endoplasmic reticulum] → 19-hydroxytestosterone [endoplasmic reticulum] + H2O [endoplasmic reticulum] + NADP+ [endoplasmic reticulum]. (No2), encoded by CYP2D6.
- 2.1786e-05 prot_P20815 [extracellular] + pmet_HMR_7957 [endoplasmic reticulum] → 19-hydroxytestosterone [endoplasmic reticulum] + H2O [endoplasmic reticulum] + NADP+ [endoplasmic reticulum]. (No3), encoded by CYP3A5.
- 2.1786e-05 prot_P33260 [extracellular] + pmet_HMR_7957 [endoplasmic reticulum] → 19-hydroxytestosterone [endoplasmic reticulum] + H2O [endoplasmic reticulum] + NADP+ [endoplasmic reticulum]. (No4), encoded by CYP2C18.
- 1.177e-05 prot_P05181 [extracellular] + pmet_HMR_7957 [endoplasmic reticulum] → 19-hydroxytestosterone [endoplasmic reticulum] + H2O [endoplasmic reticulum] + NADP+ [endoplasmic reticulum]. (No5), encoded by CYP2E1.
- 2.1786e-05 prot_P51589 [extracellular] + pmet_HMR_7957 [endoplasmic reticulum] → 19-hydroxytestosterone [endoplasmic reticulum] + H2O [endoplasmic reticulum] + NADP+ [endoplasmic reticulum]. (No6), encoded by CYP2J2.
- 5.3163e-06 prot_P11511 [extracellular] + pmet_HMR_7957 [endoplasmic reticulum] → 19-hydroxytestosterone [endoplasmic reticulum] + H2O [endoplasmic reticulum] + NADP+ [endoplasmic reticulum]. (No7), encoded by CYP19A1.
- 2.1786e-05 prot_Q16678 [extracellular] + pmet_HMR_7957 [endoplasmic reticulum] → 19-hydroxytestosterone [endoplasmic reticulum] + H2O [endoplasmic reticulum] + NADP+ [endoplasmic reticulum]. (No8), encoded by CYP1B1.
- 1.177e-05 prot_P11712 [extracellular] + pmet_HMR_7957 [endoplasmic reticulum] → 19-hydroxytestosterone [endoplasmic reticulum] + H2O [endoplasmic reticulum] + NADP+ [endoplasmic reticulum]. (No9), encoded by CYP2C9.
- 2.1786e-05 prot_P10632 [extracellular] + pmet_HMR_7957 [endoplasmic reticulum] → 19-hydroxytestosterone [endoplasmic reticulum] + H2O [endoplasmic reticulum] + NADP+ [endoplasmic reticulum]. (No10), encoded by CYP2C8.
- 2.1786e-05 prot_P04798 [extracellular] + pmet_HMR_7957 [endoplasmic reticulum] → 19-hydroxytestosterone [endoplasmic reticulum] + H2O [endoplasmic reticulum] + NADP+ [endoplasmic reticulum]. (No11), encoded by CYP1A1.
- 2.1786e-05 prot_P05177 [extracellular] + pmet_HMR_7957 [endoplasmic reticulum] → 19-hydroxytestosterone [endoplasmic reticulum] + H2O [endoplasmic reticulum] + NADP+ [endoplasmic reticulum]. (No12), encoded by CYP1A2.
- 2.1786e-05 prot_P13584 [extracellular] + pmet_HMR_7957 [endoplasmic reticulum] → 19-hydroxytestosterone [endoplasmic reticulum] + H2O [endoplasmic reticulum] + NADP+ [endoplasmic reticulum]. (No13), encoded by CYP4B1.
- 2.1786e-05 prot_Q7Z449 [extracellular] + pmet_HMR_7957 [endoplasmic reticulum] → 19-hydroxytestosterone [endoplasmic reticulum] + H2O [endoplasmic reticulum] + NADP+ [endoplasmic reticulum]. (No14), encoded by CYP2U1.
- 2.1786e-05 prot_P08684 [extracellular] + pmet_HMR_7957 [endoplasmic reticulum] → 19-hydroxytestosterone [endoplasmic reticulum] + H2O [endoplasmic reticulum] + NADP+ [endoplasmic reticulum]. (No15), encoded by CYP3A4.
- 2.1786e-05 prot_P24462 [extracellular] + pmet_HMR_7957 [endoplasmic reticulum] → 19-hydroxytestosterone [endoplasmic reticulum] + H2O [endoplasmic reticulum] + NADP+ [endoplasmic reticulum]. (No16), encoded by CYP3A7.
- 1.177e-05 prot_P33261 [extracellular] + pmet_HMR_7957 [endoplasmic reticulum] → 19-hydroxytestosterone [endoplasmic reticulum] + H2O [endoplasmic reticulum] + NADP+ [endoplasmic reticulum]. (No17), encoded by CYP2C19.
- 2.1786e-05 prot_Q96SQ9 [extracellular] + pmet_HMR_7957 [endoplasmic reticulum] → 19-hydroxytestosterone [endoplasmic reticulum] + H2O [endoplasmic reticulum] + NADP+ [endoplasmic reticulum]. (No18), encoded by CYP2S1.
- 0.0006065 prot_Q9HBI6 [extracellular] + pmet_HMR_7957 [endoplasmic reticulum] → 19-hydroxytestosterone [endoplasmic reticulum] + H2O [endoplasmic reticulum] + NADP+ [endoplasmic reticulum]. (No19), encoded by CYP4F11.
- 2.1786e-05 prot_Q86W10 [extracellular] + pmet_HMR_7957 [endoplasmic reticulum] → 19-hydroxytestosterone [endoplasmic reticulum] + H2O [endoplasmic reticulum] + NADP+ [endoplasmic reticulum]. (No20), encoded by CYP4Z1.
- 2.1786e-05 prot_Q9HCS2 [extracellular] + pmet_HMR_7957 [endoplasmic reticulum] → 19-hydroxytestosterone [endoplasmic reticulum] + H2O [endoplasmic reticulum] + NADP+ [endoplasmic reticulum]. (No21), encoded by CYP4F12.
- 2.1786e-05 prot_Q8N118 [extracellular] + pmet_HMR_7957 [endoplasmic reticulum] → 19-hydroxytestosterone [endoplasmic reticulum] + H2O [endoplasmic reticulum] + NADP+ [endoplasmic reticulum]. (No22), encoded by CYP4X1.
- 2.1786e-05 prot_P98187 [extracellular] + pmet_HMR_7957 [endoplasmic reticulum] → 19-hydroxytestosterone [endoplasmic reticulum] + H2O [endoplasmic reticulum] + NADP+ [endoplasmic reticulum]. (No23), encoded by CYP4F8.
- 1.177e-05 prot_P20813 [extracellular] + pmet_HMR_7957 [endoplasmic reticulum] → 19-hydroxytestosterone [endoplasmic reticulum] + H2O [endoplasmic reticulum] + NADP+ [endoplasmic reticulum]. (No24), encoded by CYP2B6.
- 2.1786e-05 prot_P24903 [extracellular] + pmet_HMR_7957 [endoplasmic reticulum] → 19-hydroxytestosterone [endoplasmic reticulum] + H2O [endoplasmic reticulum] + NADP+ [endoplasmic reticulum]. (No25), encoded by CYP2F1.
- 2.1786e-05 prot_Q16696 [extracellular] + pmet_HMR_7957 [endoplasmic reticulum] → 19-hydroxytestosterone [endoplasmic reticulum] + H2O [endoplasmic reticulum] + NADP+ [endoplasmic reticulum]. (No26), encoded by CYP2A13.
- 2.1786e-05 prot_P20853 [extracellular] + pmet_HMR_7957 [endoplasmic reticulum] → 19-hydroxytestosterone [endoplasmic reticulum] + H2O [endoplasmic reticulum] + NADP+ [endoplasmic reticulum]. (No27), encoded by CYP2A7.
- 1.177e-05 prot_P11509 [extracellular] + pmet_HMR_7957 [endoplasmic reticulum] → 19-hydroxytestosterone [endoplasmic reticulum] + H2O [endoplasmic reticulum] + NADP+ [endoplasmic reticulum]. (No28), encoded by CYP2A6.
- H+ [endoplasmic reticulum] + NADPH [endoplasmic reticulum] + O2 [endoplasmic reticulum] + testosterone [endoplasmic reticulum] + 2.1786e-05 prot_P24462 [extracellular] → 6beta-hydroxytestosterone [endoplasmic reticulum] + H2O [endoplasmic reticulum] + NADP+ [endoplasmic reticulum]. (No1), encoded by CYP3A7.
- testosterone + UDP-glucuronate → pmet_HMR_7959 in the endoplasmic reticulum. (arm), encoded by UGT2B28 or UGT2B7 or UGT2B17 or UGT1A1 or ENSG00000242366 or UGT1A10.
- 1.9399e-07 prot_Q9BY64 [extracellular] + pmet_HMR_7959 [endoplasmic reticulum] → testosterone glucuronide [endoplasmic reticulum] + UDP [endoplasmic reticulum]. (No1), encoded by UGT2B28.
- 1.9399e-07 prot_P16662 [extracellular] + pmet_HMR_7959 [endoplasmic reticulum] → testosterone glucuronide [endoplasmic reticulum] + UDP [endoplasmic reticulum]. (No2), encoded by UGT2B7.
- 1.9399e-07 prot_O75795 [extracellular] + pmet_HMR_7959 [endoplasmic reticulum] → testosterone glucuronide [endoplasmic reticulum] + UDP [endoplasmic reticulum]. (No3), encoded by UGT2B17.
- 1.9399e-07 prot_P22309 [extracellular] + pmet_HMR_7959 [endoplasmic reticulum] → testosterone glucuronide [endoplasmic reticulum] + UDP [endoplasmic reticulum]. (No4), encoded by UGT1A1.
- 1.9399e-07 prot_Q9HAW9 [extracellular] + pmet_HMR_7959 [endoplasmic reticulum] → testosterone glucuronide [endoplasmic reticulum] + UDP [endoplasmic reticulum]. (No5), encoded by ENSG00000242366.
- 1.9399e-07 prot_Q9HAW8 [extracellular] + pmet_HMR_7959 [endoplasmic reticulum] → testosterone glucuronide [endoplasmic reticulum] + UDP [endoplasmic reticulum]. (No6), encoded by UGT1A10.
- pmet_HMR_7955 [endoplasmic reticulum] + 0.0004067 prot_P37059 [extracellular] → NAD+ [endoplasmic reticulum] + testosterone [endoplasmic reticulum]. (No2), encoded by HSD17B2.
- 0.0004067 prot_Q92506 [extracellular] + pmet_HMR_7955 [endoplasmic reticulum] → NAD+ [endoplasmic reticulum] + testosterone [endoplasmic reticulum]. (No3), encoded by ENSG00000112474.
- 5.6805e-08 prot_P26439 [extracellular] + pmet_HMR_7954 [endoplasmic reticulum] → 4-androstene-3,17-dione [endoplasmic reticulum] + H+ [endoplasmic reticulum] + NADH [endoplasmic reticulum]. (No2), encoded by HSD3B2.
- 17alpha-hydroxypregnenolone + NAD+ → pmet_HMR_7939 in the endoplasmic reticulum. (arm), encoded by HSD3B1 or HSD3B2.
- 0.0023148 prot_P14060 [extracellular] + pmet_HMR_7939 [endoplasmic reticulum] → 17alpha-hydroxyprogesterone [endoplasmic reticulum] + H+ [endoplasmic reticulum] + NADH [endoplasmic reticulum]. (No1), encoded by HSD3B1.
- 17alpha-hydroxyprogesterone [endoplasmic reticulum] + H+ [endoplasmic reticulum] + NADPH [endoplasmic reticulum] + O2 [endoplasmic reticulum] + 6.9444e-05 prot_P08686 [extracellular] → 11-deoxycortisol [endoplasmic reticulum] + H2O [endoplasmic reticulum] + NADP+ [endoplasmic reticulum]. (No1), encoded by ENSG00000198457.
- 17alpha-hydroxyprogesterone [endoplasmic reticulum] + H+ [endoplasmic reticulum] + NADPH [endoplasmic reticulum] + 0.5 O2 [endoplasmic reticulum] + 2.1701e-06 prot_P05093 [extracellular] → 4-androstene-3,17-dione [endoplasmic reticulum] + acetaldehyde [endoplasmic reticulum] + H2O [endoplasmic reticulum] + NADP+ [endoplasmic reticulum]. (No1), encoded by CYP17A1.
- 0.0023148 prot_P26439 [extracellular] + pmet_HMR_7939 [endoplasmic reticulum] → 17alpha-hydroxyprogesterone [endoplasmic reticulum] + H+ [endoplasmic reticulum] + NADH [endoplasmic reticulum]. (No2), encoded by HSD3B2.
- H2O [endoplasmic reticulum] + pregnenolone sulfate [endoplasmic reticulum] + 4.2867e-05 prot_P08842 [extracellular] → H+ [endoplasmic reticulum] + pregnenolone [endoplasmic reticulum] + sulfate [endoplasmic reticulum]. (No1), encoded by STS.
- NAD+ + pregnenolone → pmet_HMR_7931 in the endoplasmic reticulum. (arm), encoded by HSD3B1 or HSD3B2.
- 0.0023148 prot_P14060 [extracellular] + pmet_HMR_7931 [endoplasmic reticulum] → H+ [endoplasmic reticulum] + NADH [endoplasmic reticulum] + progesterone [endoplasmic reticulum]. (No1), encoded by HSD3B1.
- H+ [endoplasmic reticulum] + NADPH [endoplasmic reticulum] + O2 [endoplasmic reticulum] + progesterone [endoplasmic reticulum] + 9.9206e-05 prot_P08686 [extracellular] → 11-deoxycorticosterone [endoplasmic reticulum] + H2O [endoplasmic reticulum] + NADP+ [endoplasmic reticulum]. (No1), encoded by ENSG00000198457.
- H+ [endoplasmic reticulum] + NADPH [endoplasmic reticulum] + O2 [endoplasmic reticulum] + progesterone [endoplasmic reticulum] + 0.0057511 prot_P05093 [extracellular] → 17alpha-hydroxyprogesterone [endoplasmic reticulum] + H2O [endoplasmic reticulum] + NADP+ [endoplasmic reticulum]. (No1), encoded by CYP17A1.
- 0.0023148 prot_P26439 [extracellular] + pmet_HMR_7931 [endoplasmic reticulum] → H+ [endoplasmic reticulum] + NADH [endoplasmic reticulum] + progesterone [endoplasmic reticulum]. (No2), encoded by HSD3B2.
- cholesterol-sulfate [endoplasmic reticulum] + H2O [endoplasmic reticulum] + 4.2867e-05 prot_P08842 [extracellular] → cholesterol [endoplasmic reticulum] + H+ [endoplasmic reticulum] + sulfate [endoplasmic reticulum]. (No1), encoded by STS.
- dehydroepiandrosterone sulfate [endoplasmic reticulum] + H2O [endoplasmic reticulum] + 4.2867e-05 prot_P08842 [extracellular] → dehydroepiandrosterone [endoplasmic reticulum] + H+ [endoplasmic reticulum] + sulfate [endoplasmic reticulum]. (No1), encoded by STS.
- androsterone [endoplasmic reticulum] + H+ [endoplasmic reticulum] + NADPH [endoplasmic reticulum] + 1.5 O2 [endoplasmic reticulum] + 0.0001634 prot_P56937 [extracellular] → 16alpha-hydroxydehydroepiandrosterone [endoplasmic reticulum] + 2 H2O [endoplasmic reticulum] + NADP+ [endoplasmic reticulum]. (No1), encoded by HSD17B7.
- 16alpha-hydroxydehydroepiandrosterone + H+ + NADH → pmet_HMR_7971 in the endoplasmic reticulum. (arm), encoded by HSD3B1 or HSD3B2.
- 0.00016835 prot_P14060 [extracellular] + pmet_HMR_7971 [endoplasmic reticulum] → 5alpha-androstane-3,17-dione [endoplasmic reticulum] + H2O [endoplasmic reticulum] + NAD+ [endoplasmic reticulum]. (No1), encoded by HSD3B1.
- 0.00016835 prot_P26439 [extracellular] + pmet_HMR_7971 [endoplasmic reticulum] → 5alpha-androstane-3,17-dione [endoplasmic reticulum] + H2O [endoplasmic reticulum] + NAD+ [endoplasmic reticulum]. (No2), encoded by HSD3B2.
- 16alpha-hydroxydehydroepiandrosterone + H+ + NADPH → pmet_HMR_7972 in the endoplasmic reticulum. (arm), encoded by HSD3B1 or HSD3B2.
- 5.6805e-08 prot_P14060 [extracellular] + pmet_HMR_7972 [endoplasmic reticulum] → 5alpha-androstane-3,17-dione [endoplasmic reticulum] + H2O [endoplasmic reticulum] + NADP+ [endoplasmic reticulum]. (No1), encoded by HSD3B1.
- 5.6805e-08 prot_P26439 [extracellular] + pmet_HMR_7972 [endoplasmic reticulum] → 5alpha-androstane-3,17-dione [endoplasmic reticulum] + H2O [endoplasmic reticulum] + NADP+ [endoplasmic reticulum]. (No2), encoded by HSD3B2.
- 5-alpha-dihydrotestosterone [cytosol] + PAPS [cytosol] + 0.010381 prot_Q06520 [extracellular] → 5alpha-dihydrotestosterone-sulfate [cytosol] + PAP [cytosol]. (No1), encoded by SULT2A1.
- PAPS [cytosol] + testosterone [cytosol] + 0.010381 prot_Q06520 [extracellular] → PAP [cytosol] + testosterone sulfate [cytosol]. (No1), encoded by SULT2A1.
- estrone + PAPS → pmet_ESTSULT in the cytosol. Estrogen Sulfotransferase (arm), encoded by SULT1E1 or SULT1A1 or SULT1A3.
- 0.00053419 prot_P49888 [extracellular] + pmet_ESTSULT [cytosol] → estrone 3-sulfate [cytosol] + H+ [cytosol] + PAP [cytosol]. Estrogen Sulfotransferase (No1), encoded by SULT1E1.
- 0.0022401 prot_P50225 [extracellular] + pmet_ESTSULT [cytosol] → estrone 3-sulfate [cytosol] + H+ [cytosol] + PAP [cytosol]. Estrogen Sulfotransferase (No2), encoded by SULT1A1.
- 0.0022401 prot_P0DMM9 [extracellular] + pmet_ESTSULT [cytosol] → estrone 3-sulfate [cytosol] + H+ [cytosol] + PAP [cytosol]. Estrogen Sulfotransferase (No3), encoded by SULT1A3.
- NADPH [mitochondria] + O2 [mitochondria] + 17alpha-hydroxyprogesterone [mitochondria] + 2.1701e-06 prot_P05093 [extracellular] → acetate [mitochondria] + H2O [mitochondria] + NADP+ [mitochondria] + 4-androstene-3,17-dione [mitochondria]. RE1096M (No1), encoded by CYP17A1.
- NADPH [mitochondria] + O2 [mitochondria] + 17alpha-hydroxypregnenolone [mitochondria] + 2.1701e-06 prot_P05093 [extracellular] → acetate [mitochondria] + H2O [mitochondria] + NADP+ [mitochondria] + dehydroepiandrosterone [mitochondria]. RE1134M (No1), encoded by CYP17A1.
- 4-androstene-3,17-dione [cytosol] + H+ [cytosol] + NADPH [cytosol] + O2 [cytosol] + 2.1786e-05 prot_P10635 [extracellular] → H2O [cytosol] + NADP+ [cytosol] + 19-Hydroxyandrost-4-Ene-3,17-Dione [cytosol]. Hydroxylation of Androst-4-Ene-3, 17-Dione (No1), encoded by CYP2D6.
- H+ [cytosol] + NADPH [cytosol] + O2 [cytosol] + pregnenolone [cytosol] + 6.9444e-05 prot_P08686 [extracellular] → H2O [cytosol] + NADP+ [cytosol] + 21-Hydroxypregnenolone [cytosol]. Formation of 21-Hydroxypregnenolone (No1), encoded by ENSG00000198457.
- cholesterol + STAR → cholesterol-STAR in the cytosol. HMR_1924, encoded by STARD7 or STARD8 or STARD13 or STAR or STARD9 or STARD4 or STARD5 or STARD6 or STARD10.
- cholesterol-sulfate [cytosol] + H2O [cytosol] + 4.2867e-05 prot_P08842 [extracellular] → cholesterol [cytosol] + H+ [cytosol] + sulfate [cytosol]. (No1), encoded by STS.
- cholesterol [cytosol] + H+ [cytosol] + O2 [cytosol] + 2 reduced adrenal ferredoxin [cytosol] + 0.00066613 prot_P05108 [extracellular] → 20-hydroxycholesterol [cytosol] + H2O [cytosol] + 2 oxidized adrenal ferredoxin [cytosol]. (No1), encoded by CYP11A1.
- 20-hydroxycholesterol [cytosol] + H+ [cytosol] + NADPH [cytosol] + O2 [cytosol] + 2.1701e-06 prot_P05093 [extracellular] → 17alpha,20alpha-dihydroxycholesterol [cytosol] + H2O [cytosol] + NADP+ [cytosol]. (No1), encoded by CYP17A1.
- 17alpha,20alpha-dihydroxycholesterol [cytosol] + 4 H+ [cytosol] + 2 O2 [cytosol] + 4 reduced adrenal ferredoxin [cytosol] + 0.00017361 prot_P05108 [extracellular] → 17alpha-hydroxypregnenolone [cytosol] + 3 H2O [cytosol] + isocaproic-aldehyde [cytosol] + 4 oxidized adrenal ferredoxin [cytosol]. (No1), encoded by CYP11A1.
- 17alpha-hydroxypregnenolone [cytosol] + H+ [cytosol] + NADPH [cytosol] + O2 [cytosol] + 6.9444e-05 prot_P08686 [extracellular] → 17alpha,21-dihydroxypregnenolone [cytosol] + H2O [cytosol] + NADP+ [cytosol]. (No1), encoded by ENSG00000198457.
- 17alpha,21-dihydroxypregnenolone + NAD+ → pmet_HMR_1949 in the cytosol. (arm), encoded by HSD3B1 or HSD3B2.
- 0.0023148 prot_P14060 [extracellular] + pmet_HMR_1949 [cytosol] → 11-deoxycortisol [cytosol] + H+ [cytosol] + NADH [cytosol]. (No1), encoded by HSD3B1.
- 0.0023148 prot_P26439 [extracellular] + pmet_HMR_1949 [cytosol] → 11-deoxycortisol [cytosol] + H+ [cytosol] + NADH [cytosol]. (No2), encoded by HSD3B2.
- 17alpha,21-dihydroxypregnenolone + O2 + reduced ferredoxin → pmet_HMR_1950 in the cytosol. (arm), encoded by CYP11B1 or CYP11B2.
- 0.00018769 prot_P15538 [extracellular] + pmet_HMR_1950 [cytosol] → 11beta,17alpha,21-trihydroxypregnenolone [cytosol] + H2O [cytosol] + oxidized ferredoxin [cytosol]. (No1), encoded by CYP11B1.
- 11beta,17alpha,21-trihydroxypregnenolone + NAD+ → pmet_HMR_1951 in the cytosol. (arm), encoded by HSD3B1 or HSD3B2.
- 0.0023148 prot_P14060 [extracellular] + pmet_HMR_1951 [cytosol] → cortisol [cytosol] + H+ [cytosol] + NADH [cytosol]. (No1), encoded by HSD3B1.
- cortisol [cytosol] + H2O [cytosol] + NADP+ [cytosol] + 6.9444e-05 prot_P08686 [extracellular] → 21-deoxycortisol [cytosol] + H+ [cytosol] + NADPH [cytosol] + O2 [cytosol]. (No1), encoded by ENSG00000198457.
- 21-deoxycortisol [cytosol] + H2O [cytosol] + NADP+ [cytosol] + 2.1701e-06 prot_P05093 [extracellular] → 11beta-hydroxyprogesterone [cytosol] + H+ [cytosol] + NADPH [cytosol] + O2 [cytosol]. (No1), encoded by CYP17A1.
- 0.0023148 prot_P26439 [extracellular] + pmet_HMR_1951 [cytosol] → cortisol [cytosol] + H+ [cytosol] + NADH [cytosol]. (No2), encoded by HSD3B2.
- 0.00018769 prot_P19099 [extracellular] + pmet_HMR_1950 [cytosol] → 11beta,17alpha,21-trihydroxypregnenolone [cytosol] + H2O [cytosol] + oxidized ferredoxin [cytosol]. (No2), encoded by CYP11B2.
- 17alpha-hydroxypregnenolone + NAD+ → pmet_HMR_7973 in the cytosol. (arm), encoded by HSD3B1 or HSD3B2.
- 0.0023148 prot_P14060 [extracellular] + pmet_HMR_7973 [cytosol] → 17alpha-hydroxyprogesterone [cytosol] + H+ [cytosol] + NADH [cytosol]. (No1), encoded by HSD3B1.
- 17alpha-hydroxyprogesterone + H+ + NADPH + O2 → pmet_HMR_1989 in the cytosol. (arm), encoded by CYP11B1 or CYP11B2.
- 0.00018769 prot_P15538 [extracellular] + pmet_HMR_1989 [cytosol] → 21-deoxycortisol [cytosol] + H2O [cytosol] + NADP+ [cytosol]. (No1), encoded by CYP11B1.
- 0.00018769 prot_P19099 [extracellular] + pmet_HMR_1989 [cytosol] → 21-deoxycortisol [cytosol] + H2O [cytosol] + NADP+ [cytosol]. (No2), encoded by CYP11B2.
- 0.0023148 prot_P26439 [extracellular] + pmet_HMR_7973 [cytosol] → 17alpha-hydroxyprogesterone [cytosol] + H+ [cytosol] + NADH [cytosol]. (No2), encoded by HSD3B2.
- H+ + isocaproic-aldehyde + NADPH → pmet_HMR_1931 in the cytosol. (arm), encoded by AKR1B1 or AKR1B10.
- 1.9425e-06 prot_P15121 [extracellular] + pmet_HMR_1931 [cytosol] → 4-methylpentan-1-ol [cytosol] + NADP+ [cytosol]. (No1), encoded by AKR1B1.
- 1.5518e-06 prot_O60218 [extracellular] + pmet_HMR_1931 [cytosol] → 4-methylpentan-1-ol [cytosol] + NADP+ [cytosol]. (No2), encoded by AKR1B10.
- 20-hydroxycholesterol [cytosol] + 2 H+ [cytosol] + O2 [cytosol] + 2 reduced adrenal ferredoxin [cytosol] + 0.00017361 prot_P05108 [extracellular] → 20alpha,22beta dihydroxycholesterol [cytosol] + H2O [cytosol] + 2 oxidized adrenal ferredoxin [cytosol]. (No1), encoded by CYP11A1.
- cholesterol + PAPS → pmet_CHSTEROLSULT in the cytosol. Steroid Sulfotransferase (arm), encoded by SULT2B1 or SULT1A3.
- 0.021368 prot_O00204 [extracellular] + pmet_CHSTEROLSULT [cytosol] → cholesterol-sulfate [cytosol] + H+ [cytosol] + PAP [cytosol]. Steroid Sulfotransferase (No1), encoded by SULT2B1.
- 0.0022401 prot_P0DMM9 [extracellular] + pmet_CHSTEROLSULT [cytosol] → cholesterol-sulfate [cytosol] + H+ [cytosol] + PAP [cytosol]. Steroid Sulfotransferase (No2), encoded by SULT1A3.
- bilirubin + 2 UDP-glucuronate → pmet_HMR_4766 in the endoplasmic reticulum. (arm), encoded by UGT2B10 or UGT2A3 or UGT2B28 or UGT3A1 or UGT2B4 or UGT1A6 or UGT3A2 or UGT2B7 or UGT2A1 or UGT2B15 or UGT2B17 or UGT2B11 or UGT1A5 or UGT1A9 or UGT1A1 or ENSG00000242366 or UGT1A10 or UGT1A3 or UGT1A7 or UGT1A4.
- 1.9399e-07 prot_P36537 [extracellular] + pmet_HMR_4766 [endoplasmic reticulum] → bilirubin-bisglucuronoside [endoplasmic reticulum] + 2 UDP [endoplasmic reticulum]. (No1), encoded by UGT2B10.
- 1.9399e-07 prot_Q6UWM9 [extracellular] + pmet_HMR_4766 [endoplasmic reticulum] → bilirubin-bisglucuronoside [endoplasmic reticulum] + 2 UDP [endoplasmic reticulum]. (No2), encoded by UGT2A3.
- 1.9399e-07 prot_Q9BY64 [extracellular] + pmet_HMR_4766 [endoplasmic reticulum] → bilirubin-bisglucuronoside [endoplasmic reticulum] + 2 UDP [endoplasmic reticulum]. (No3), encoded by UGT2B28.
- 1.9399e-07 prot_Q6NUS8 [extracellular] + pmet_HMR_4766 [endoplasmic reticulum] → bilirubin-bisglucuronoside [endoplasmic reticulum] + 2 UDP [endoplasmic reticulum]. (No4), encoded by UGT3A1.
- 1.9399e-07 prot_P06133 [extracellular] + pmet_HMR_4766 [endoplasmic reticulum] → bilirubin-bisglucuronoside [endoplasmic reticulum] + 2 UDP [endoplasmic reticulum]. (No5), encoded by UGT2B4.
- 1.9399e-07 prot_P19224 [extracellular] + pmet_HMR_4766 [endoplasmic reticulum] → bilirubin-bisglucuronoside [endoplasmic reticulum] + 2 UDP [endoplasmic reticulum]. (No6), encoded by UGT1A6.
- 1.9399e-07 prot_Q3SY77 [extracellular] + pmet_HMR_4766 [endoplasmic reticulum] → bilirubin-bisglucuronoside [endoplasmic reticulum] + 2 UDP [endoplasmic reticulum]. (No7), encoded by UGT3A2.
- 1.9399e-07 prot_P16662 [extracellular] + pmet_HMR_4766 [endoplasmic reticulum] → bilirubin-bisglucuronoside [endoplasmic reticulum] + 2 UDP [endoplasmic reticulum]. (No8), encoded by UGT2B7.
- 1.9399e-07 prot_Q9Y4X1 [extracellular] + pmet_HMR_4766 [endoplasmic reticulum] → bilirubin-bisglucuronoside [endoplasmic reticulum] + 2 UDP [endoplasmic reticulum]. (No9), encoded by UGT2A1.
- 1.9399e-07 prot_P54855 [extracellular] + pmet_HMR_4766 [endoplasmic reticulum] → bilirubin-bisglucuronoside [endoplasmic reticulum] + 2 UDP [endoplasmic reticulum]. (No10), encoded by UGT2B15.
- 1.9399e-07 prot_O75795 [extracellular] + pmet_HMR_4766 [endoplasmic reticulum] → bilirubin-bisglucuronoside [endoplasmic reticulum] + 2 UDP [endoplasmic reticulum]. (No11), encoded by UGT2B17.
- 1.9399e-07 prot_O75310 [extracellular] + pmet_HMR_4766 [endoplasmic reticulum] → bilirubin-bisglucuronoside [endoplasmic reticulum] + 2 UDP [endoplasmic reticulum]. (No12), encoded by UGT2B11.
- 1.9399e-07 prot_P35504 [extracellular] + pmet_HMR_4766 [endoplasmic reticulum] → bilirubin-bisglucuronoside [endoplasmic reticulum] + 2 UDP [endoplasmic reticulum]. (No13), encoded by UGT1A5.
- 1.9399e-07 prot_O60656 [extracellular] + pmet_HMR_4766 [endoplasmic reticulum] → bilirubin-bisglucuronoside [endoplasmic reticulum] + 2 UDP [endoplasmic reticulum]. (No14), encoded by UGT1A9.
- 1.9399e-07 prot_P22309 [extracellular] + pmet_HMR_4766 [endoplasmic reticulum] → bilirubin-bisglucuronoside [endoplasmic reticulum] + 2 UDP [endoplasmic reticulum]. (No15), encoded by UGT1A1.
- 1.9399e-07 prot_Q9HAW9 [extracellular] + pmet_HMR_4766 [endoplasmic reticulum] → bilirubin-bisglucuronoside [endoplasmic reticulum] + 2 UDP [endoplasmic reticulum]. (No16), encoded by ENSG00000242366.
- 1.9399e-07 prot_Q9HAW8 [extracellular] + pmet_HMR_4766 [endoplasmic reticulum] → bilirubin-bisglucuronoside [endoplasmic reticulum] + 2 UDP [endoplasmic reticulum]. (No17), encoded by UGT1A10.
- 1.9399e-07 prot_P35503 [extracellular] + pmet_HMR_4766 [endoplasmic reticulum] → bilirubin-bisglucuronoside [endoplasmic reticulum] + 2 UDP [endoplasmic reticulum]. (No18), encoded by UGT1A3.
- 1.9399e-07 prot_Q9HAW7 [extracellular] + pmet_HMR_4766 [endoplasmic reticulum] → bilirubin-bisglucuronoside [endoplasmic reticulum] + 2 UDP [endoplasmic reticulum]. (No19), encoded by UGT1A7.
- 1.9399e-07 prot_P22310 [extracellular] + pmet_HMR_4766 [endoplasmic reticulum] → bilirubin-bisglucuronoside [endoplasmic reticulum] + 2 UDP [endoplasmic reticulum]. (No20), encoded by UGT1A4.
- cortisone [endoplasmic reticulum] + H+ [endoplasmic reticulum] + NADPH [endoplasmic reticulum] + 0.00069444 prot_P28845 [extracellular] → cortisol [endoplasmic reticulum] + NADP+ [endoplasmic reticulum]. (No1), encoded by HSD11B1.
- cortisol [endoplasmic reticulum] + H+ [endoplasmic reticulum] + NADPH [endoplasmic reticulum] + 2.1701e-06 prot_P05093 [extracellular] → 11beta-hydroxyandrost-4-ene-3,17-dione [endoplasmic reticulum] + acetaldehyde [endoplasmic reticulum] + H2O [endoplasmic reticulum] + NADP+ [endoplasmic reticulum]. RE2768R (No1), encoded by CYP17A1.
- cortisol [endoplasmic reticulum] + NADP+ [endoplasmic reticulum] + 0.001462 prot_P28845 [extracellular] → cortisone [endoplasmic reticulum] + H+ [endoplasmic reticulum] + NADPH [endoplasmic reticulum]. (reversible) (No1), encoded by HSD11B1.
- cortisone [endoplasmic reticulum] + H+ [endoplasmic reticulum] + NADH [endoplasmic reticulum] + 5.4466e-07 prot_P80365 [extracellular] → cortisol [endoplasmic reticulum] + NAD+ [endoplasmic reticulum]. (No1), encoded by HSD11B2.
- cortisol [endoplasmic reticulum] + NAD+ [endoplasmic reticulum] + 1.5288e-07 prot_P80365 [extracellular] → cortisone [endoplasmic reticulum] + H+ [endoplasmic reticulum] + NADH [endoplasmic reticulum]. (reversible) (No1), encoded by HSD11B2.
- androsterone + UDP-glucuronate → pmet_HMR_7965 in the endoplasmic reticulum. (arm), encoded by UGT2B28 or UGT2B7 or UGT2B17 or UGT1A1 or ENSG00000242366 or UGT1A10.
- 1.9399e-07 prot_Q9BY64 [extracellular] + pmet_HMR_7965 [endoplasmic reticulum] → androsterone-glucuronide [endoplasmic reticulum] + UDP [endoplasmic reticulum]. (No1), encoded by UGT2B28.
- 1.9399e-07 prot_P16662 [extracellular] + pmet_HMR_7965 [endoplasmic reticulum] → androsterone-glucuronide [endoplasmic reticulum] + UDP [endoplasmic reticulum]. (No2), encoded by UGT2B7.
- 1.9399e-07 prot_O75795 [extracellular] + pmet_HMR_7965 [endoplasmic reticulum] → androsterone-glucuronide [endoplasmic reticulum] + UDP [endoplasmic reticulum]. (No3), encoded by UGT2B17.
- 1.9399e-07 prot_P22309 [extracellular] + pmet_HMR_7965 [endoplasmic reticulum] → androsterone-glucuronide [endoplasmic reticulum] + UDP [endoplasmic reticulum]. (No4), encoded by UGT1A1.
- 1.9399e-07 prot_Q9HAW9 [extracellular] + pmet_HMR_7965 [endoplasmic reticulum] → androsterone-glucuronide [endoplasmic reticulum] + UDP [endoplasmic reticulum]. (No5), encoded by ENSG00000242366.
- 1.9399e-07 prot_Q9HAW8 [extracellular] + pmet_HMR_7965 [endoplasmic reticulum] → androsterone-glucuronide [endoplasmic reticulum] + UDP [endoplasmic reticulum]. (No6), encoded by UGT1A10.
- etiocholanolone + UDP-glucuronate → pmet_HMR_7980 in the endoplasmic reticulum. (arm), encoded by UGT1A1 or ENSG00000242366 or UGT1A10.
- 1.9399e-07 prot_P22309 [extracellular] + pmet_HMR_7980 [endoplasmic reticulum] → etiocholan-3alpha-ol-17-one 3-glucuronide [endoplasmic reticulum] + UDP [endoplasmic reticulum]. (No1), encoded by UGT1A1.
- 1.9399e-07 prot_Q9HAW9 [extracellular] + pmet_HMR_7980 [endoplasmic reticulum] → etiocholan-3alpha-ol-17-one 3-glucuronide [endoplasmic reticulum] + UDP [endoplasmic reticulum]. (No2), encoded by ENSG00000242366.
- 1.9399e-07 prot_Q9HAW8 [extracellular] + pmet_HMR_7980 [endoplasmic reticulum] → etiocholan-3alpha-ol-17-one 3-glucuronide [endoplasmic reticulum] + UDP [endoplasmic reticulum]. (No3), encoded by UGT1A10.
- 5-alpha-dihydrotestosterone + UDP-glucuronate → pmet_HMR_7987 in the endoplasmic reticulum. (arm), encoded by UGT2B28 or UGT2B4 or UGT1A1 or ENSG00000242366 or UGT1A10.
- 1.9399e-07 prot_Q9BY64 [extracellular] + pmet_HMR_7987 [endoplasmic reticulum] → 5alpha-dihydrotestosterone-glucuronide [endoplasmic reticulum] + UDP [endoplasmic reticulum]. (No1), encoded by UGT2B28.
- 1.9399e-07 prot_P06133 [extracellular] + pmet_HMR_7987 [endoplasmic reticulum] → 5alpha-dihydrotestosterone-glucuronide [endoplasmic reticulum] + UDP [endoplasmic reticulum]. (No2), encoded by UGT2B4.
- 1.9399e-07 prot_P22309 [extracellular] + pmet_HMR_7987 [endoplasmic reticulum] → 5alpha-dihydrotestosterone-glucuronide [endoplasmic reticulum] + UDP [endoplasmic reticulum]. (No3), encoded by UGT1A1.
- 1.9399e-07 prot_Q9HAW9 [extracellular] + pmet_HMR_7987 [endoplasmic reticulum] → 5alpha-dihydrotestosterone-glucuronide [endoplasmic reticulum] + UDP [endoplasmic reticulum]. (No4), encoded by ENSG00000242366.
- 1.9399e-07 prot_Q9HAW8 [extracellular] + pmet_HMR_7987 [endoplasmic reticulum] → 5alpha-dihydrotestosterone-glucuronide [endoplasmic reticulum] + UDP [endoplasmic reticulum]. (No5), encoded by UGT1A10.
- bilirubin [endoplasmic reticulum] + UDP-glucuronate [endoplasmic reticulum] + 1.9399e-07 prot_Q9HAW9 [extracellular] → bilirubin-monoglucuronoside [endoplasmic reticulum] + UDP [endoplasmic reticulum]. UDP-Glucuronosyltransferase 1-10 Precursor, Microsomal (No1), encoded by ENSG00000242366.
- bilirubin-monoglucuronoside [endoplasmic reticulum] + UDP [endoplasmic reticulum] + 1.9399e-07 prot_Q9HAW9 [extracellular] → bilirubin [endoplasmic reticulum] + UDP-glucuronate [endoplasmic reticulum]. UDP-Glucuronosyltransferase 1-10 Precursor, Microsomal (reversible) (No1), encoded by ENSG00000242366.
- H2O [Golgi apparatus] + 17alpha-hydroxypregnenolone sulfate [Golgi apparatus] + 4.2867e-05 prot_P08842 [extracellular] → H+ [Golgi apparatus] + sulfate [Golgi apparatus] + 17alpha-hydroxypregnenolone [Golgi apparatus]. Steryl-Sulfatase (No1), encoded by STS.
- H+ [Golgi apparatus] + sulfate [Golgi apparatus] + 17alpha-hydroxypregnenolone [Golgi apparatus] + 4.2867e-05 prot_P08842 [extracellular] → H2O [Golgi apparatus] + 17alpha-hydroxypregnenolone sulfate [Golgi apparatus]. Steryl-Sulfatase (reversible) (No1), encoded by STS.
- cholesterol [Golgi apparatus] + H+ [Golgi apparatus] + sulfate [Golgi apparatus] + 4.2867e-05 prot_P08842 [extracellular] → H2O [Golgi apparatus] + cholesterol-sulfate [Golgi apparatus]. Steryl-Sulfatase (reversible) (No1), encoded by STS.
- H2O [Golgi apparatus] + cholesterol-sulfate [Golgi apparatus] + 4.2867e-05 prot_P08842 [extracellular] → cholesterol [Golgi apparatus] + H+ [Golgi apparatus] + sulfate [Golgi apparatus]. Steryl-Sulfatase (No1), encoded by STS.
- H+ [Golgi apparatus] + sulfate [Golgi apparatus] + pregnenolone [Golgi apparatus] + 4.2867e-05 prot_P08842 [extracellular] → H2O [Golgi apparatus] + pregnenolone sulfate [Golgi apparatus]. Steryl-Sulfatase (reversible) (No1), encoded by STS.
- H2O [Golgi apparatus] + pregnenolone sulfate [Golgi apparatus] + 4.2867e-05 prot_P08842 [extracellular] → H+ [Golgi apparatus] + sulfate [Golgi apparatus] + pregnenolone [Golgi apparatus]. Steryl-Sulfatase (No1), encoded by STS.
- H2O [lysosome] + 17alpha-hydroxypregnenolone sulfate [lysosome] + 4.2867e-05 prot_P08842 [extracellular] → H+ [lysosome] + sulfate [lysosome] + 17alpha-hydroxypregnenolone [lysosome]. Steryl-Sulfatase (No1), encoded by STS.
- H+ [lysosome] + sulfate [lysosome] + 17alpha-hydroxypregnenolone [lysosome] + 4.2867e-05 prot_P08842 [extracellular] → H2O [lysosome] + 17alpha-hydroxypregnenolone sulfate [lysosome]. Steryl-Sulfatase (reversible) (No1), encoded by STS.
- cholesterol [lysosome] + H+ [lysosome] + sulfate [lysosome] + 4.2867e-05 prot_P08842 [extracellular] → H2O [lysosome] + cholesterol-sulfate [lysosome]. Steryl-Sulfatase (reversible) (No1), encoded by STS.
- H2O [lysosome] + cholesterol-sulfate [lysosome] + 4.2867e-05 prot_P08842 [extracellular] → cholesterol [lysosome] + H+ [lysosome] + sulfate [lysosome]. Steryl-Sulfatase (No1), encoded by STS.
- H+ [lysosome] + sulfate [lysosome] + pregnenolone [lysosome] + 4.2867e-05 prot_P08842 [extracellular] → H2O [lysosome] + pregnenolone sulfate [lysosome]. Steryl-Sulfatase (reversible) (No1), encoded by STS.
- H2O [lysosome] + pregnenolone sulfate [lysosome] + 4.2867e-05 prot_P08842 [extracellular] → H+ [lysosome] + sulfate [lysosome] + pregnenolone [lysosome]. Steryl-Sulfatase (No1), encoded by STS.